AGORA2 Escherichia coli KTE207: Ubiquinone and other terpenoid-quinone biosynthesis
Organism: Escherichia coli KTE207
28 reactions and 17 genes.

reaction | equation | compartment | EC | gene rule | PMID
2OMMBOX: oxidoreductase | 2-Octaprenyl-3-methyl-6-methoxy-1,4-benzoquinone + NADPH + O2 -> H2O + NADP+ + 2-Octaprenyl-3-methyl-5-hydroxy-6-methoxy-1,4-benzoquinone | cytosol | 1.14.13.- | 1181753.3.1387_16.peg | -
DMQMT2: 3-demethylubiquinone-9 3-o-methyltransferase | S-Adenosyl-L-methionine + 2-Octaprenyl-3-methyl-5-hydroxy-6-methoxy-1,4-benzoquinone <-> S-Adenosyl-L-homocysteine + Ubiquinone-8 | cytosol | 2.1.1.64 | 1181753.3.3090_11.peg or 1181753.3.3090_11.peg | -
AMMQT72: S-adenosylmethione,2-demthylmenaquinone methyltransferase (menaquinone 7) | S-Adenosyl-L-homocysteine + Menaquinol 7 + NADP+ -> 2-Demethylmenaquinone 7 + S-Adenosyl-L-methionine + NADPH | cytosol | - | - | -
DHNAOT7: 1,4-dihydroxy-2-naphthoate polyprenyltransferase | 2-Demethylmenaquinone 7 + CO2 + NADH + Diphosphate -> 1,4-Dihydroxy-2-naphthoate + all-trans-Heptaprenyl diphosphate + NAD+ | cytosol | 2.5.1.74 | - | -
DHNAOT: 1,4-dihydroxy-2-naphthoate octaprenyltransferase | 1,4-Dihydroxy-2-naphthoate + all-trans-Octaprenyl diphosphate -> 2-Demethylmenaquinone 8 + CO2 + H+ + Diphosphate | cytosol | - | 1181753.3.77.peg | -
AMMQT8r: S-adenosylmethione:2-demthylmenaquinone methyltransferase (menaquinone 8) | 2-Demethylmenaquinone 8 + S-Adenosyl-L-methionine <-> S-Adenosyl-L-homocysteine + H+ + Menaquinone 8 | cytosol | - | 1181753.3.4840.peg | -
DHNAOT4: 1,4-dihydroxy-2-naphthoate octaprenyltransferase | 1,4-Dihydroxy-2-naphthoate + H+ + all-trans-Octaprenyl diphosphate -> 2-Demethylmenaquinol 8 + CO2 + Diphosphate | cytosol | 2.5.1.74 | - | -
AMMQLT8: S-adenosylmethione:2-demthylmenaquinole methyltransferase (menaquinone 8) | 2-Demethylmenaquinol 8 + S-Adenosyl-L-methionine -> S-Adenosyl-L-homocysteine + H+ + Menaquinol 8 | cytosol | 2.1.1.163 | - | -
DMQMT: 3-Dimethylubiquinonol 3-methyltransferase | 2-Octaprenyl-3-methyl-5-hydroxy-6-methoxy-1,4-benzoquinol + S-Adenosyl-L-methionine -> S-Adenosyl-L-homocysteine + H+ + Ubiquinol-8 | cytosol | 2.1.1.64 | - | -
OHPHM: 2-octaprenyl-6-hydroxyphenol methylase | 2-Octaprenyl-6-hydroxyphenol + S-Adenosyl-L-methionine -> 2-Octaprenyl-6-methoxyphenol + S-Adenosyl-L-homocysteine + H+ | cytosol | 2.1.1.222, 2.1.1.64 | 1181753.3.3090_11.peg or 1181753.3.3090_11.peg | -
2OMPHH: 2-octaprenyl-6-methoxyphenol hydroxylase | 2-Octaprenyl-6-methoxyphenol + O2 -> 2-Octaprenyl-6-methoxy-1,4-benzoquinone + H2O | cytosol | 1.14.13.- | 1181753.3.3729.peg | -
OMPHHX3: 2-octaprenyl-6-methoxyphenol hydroxylase (anaerobic) | 2-Octaprenyl-6-methoxyphenol + 2 ATP + 3 H2O + NAD+ -> 2-Octaprenyl-6-methoxy-1,4-benzoquinol + 2 ADP + 3 H+ + NADH + 2 phosphate | cytosol | 1.14.13.- | - | -
OMBZLM: 2-Octaprenyl-6-methoxy-benzoquinol methylase | 2-Octaprenyl-6-methoxy-1,4-benzoquinol + S-Adenosyl-L-methionine -> 2-Octaprenyl-3-methyl-6-methoxy- 1,4-benzoquinol + S-Adenosyl-L-homocysteine + H+ | cytosol | 2.1.1.201 | - | -
OMMBLHX3: 2-Octaprenyl-3-methyl-6-methoxy-1,4-benzoquinol hydroxylase (anaerobic) | 2-Octaprenyl-3-methyl-6-methoxy- 1,4-benzoquinol + 2 ATP + 3 H2O + NAD+ -> 2-Octaprenyl-3-methyl-5-hydroxy-6-methoxy-1,4-benzoquinol + 2 ADP + 3 H+ + NADH + 2 phosphate | cytosol | 1.14.13.- | - | -
CHRPL: Chorismate pyruvate lyase | chorismate -> 4-hydroxybenzoate + Pyruvate | cytosol | 4.1.3.40 | 1181753.3.199_1.peg | -
HBZOPT: Hydroxybenzoate octaprenyltransferase | 4-hydroxybenzoate + all-trans-Octaprenyl diphosphate -> 3-Octaprenyl-4-hydroxybenzoate + Diphosphate | cytosol | 2.5.1.39 | 1181753.3.200_4.peg | -
OPHBDC: Octaprenyl-hydroxybenzoate decarboxylase | 3-Octaprenyl-4-hydroxybenzoate + H+ -> 2-Octaprenylphenol + CO2 | cytosol | 4.1.1.- | 1181753.3.4848_6.peg | -
NOPHMO: R04987 | 2-Octaprenylphenol + H+ + NADPH + O2 -> 2-Octaprenyl-6-hydroxyphenol + H2O + NADP+ | cytosol | 1.14.13.- | 1181753.3.3728.peg | -
OPHHX3: 2-Octaprenylphenol hydroxylase (anaerobic) | 2-Octaprenylphenol + 2 ATP + 3 H2O + NAD+ -> 2-Octaprenyl-6-hydroxyphenol + 2 ADP + 3 H+ + NADH + 2 phosphate | cytosol | - | - | -
2S6HCC: 2 succinyl 6 hydroxy 2 4 cyclohexadiene 1 carboxylate synthase | 2-Oxoglutarate + H+ + Isochorismate <-> 2-Succinyl-6-hydroxy-2,4-cyclohexadiene-1-carboxylate + CO2 + Pyruvate | cytosol | 4.2.99.20, 2.2.1.9 | - | -
SUCBZS: O-succinylbenzoate-CoA synthase | 2-Succinyl-6-hydroxy-2,4-cyclohexadiene-1-carboxylate -> H2O + o-Succinylbenzoate | cytosol | 4.2.1.- | 1181753.3.3122.peg | -
SUCBZL: o-succinylbenzoate-CoA ligase | ATP + CoA + o-Succinylbenzoate -> AMP + Diphosphate + O-Succinylbenzoyl-CoA | cytosol | 6.2.1.26 | 1181753.3.3121.peg | -
DHNAS: 1,4-dihydroxy-2-naphthoyl-CoA synthase | H+ + O-Succinylbenzoyl-CoA -> 1,4-Dihydroxy-2-naphthoyl-CoA + H2O | cytosol | - | A15O_RS08250 | -
NCOAH: 1,4-dihydroxy-2-naphthoyl-CoA hydrolase | 1,4-Dihydroxy-2-naphthoyl-CoA + H2O -> CoA + 1,4-Dihydroxy-2-naphthoate + H+ | cytosol | - | 1181753.3.2478.peg | -
NPHS: naphthoate synthase | O-Succinylbenzoyl-CoA -> CoA + 1,4-Dihydroxy-2-naphthoate | cytosol | 4.1.3.36 | 1181753.3.3123.peg | -
ICHORS: isochorismate synthase | chorismate <-> Isochorismate | cytosol | 5.4.99.6 | 1181753.3.3126.peg | -
SEPHCHS: 2-succinyl-5-enolpyruvyl-6-hydroxy-3-cyclohexene-1-carboxylic-acid synthase | 2-Oxoglutarate + H+ + Isochorismate -> 2-Succinyl-5-enolpyruvyl-6-hydroxy-3-cyclohexene-1-carboxylate + CO2 | cytosol | 2.2.1.9 | 1181753.3.3125.peg | -
SHCHCS3: 2-succinyl-6-hydroxy-2,4-cyclohexadiene-1-carboxylate synthase | 2-Succinyl-5-enolpyruvyl-6-hydroxy-3-cyclohexene-1-carboxylate -> 2-Succinyl-6-hydroxy-2,4-cyclohexadiene-1-carboxylate + Pyruvate | cytosol | 4.2.99.20 | 1181753.3.3124.peg | -

Genes: 1181753.3.1387_16.peg, 1181753.3.3729.peg, 1181753.3.4840.peg, 1181753.3.199_1.peg, 1181753.3.77.peg, A15O_RS08250, 1181753.3.3090_11.peg, 1181753.3.200_4.peg, 1181753.3.3126.peg, 1181753.3.2478.peg, 1181753.3.3728.peg, 1181753.3.3123.peg, 1181753.3.4848_6.peg, 1181753.3.3125.peg, 1181753.3.3124.peg, 1181753.3.3121.peg, 1181753.3.3122.peg